. (ModelSEED/MicrobiomeNotebooks): Pentose and glucuronate interconversions
Organism: [Clostridium] methylpentosum DSM 5476
7 reactions and 6 genes.
The model file names no subsystems; reactions are grouped by the subsystem or pathway that their identifiers have in BiGG, VMH, KEGG or MetaCyc, so a group may be only a fragment of its pathway.

- ATP + D-Lyxulose → ADP + H+ + D-Xylulose5-phosphate in the cytosol. ATP:D-xylulose 5-phosphotransferase (EC 2.7.1.17), encoded by PCLDCI_05480.
- UTP + Glucose-1-phosphate → PPi + UDP-glucose in the cytosol. UTP:alpha-D-glucose-1-phosphate uridylyltransferase (EC 2.7.7.9), encoded by PCLDCI_11230.
- H2O + 2 NAD + UDP-glucose ⇌ 2 NADH + 3 H+ + UDPglucuronate in the cytosol. UDP-glucose:NAD+ 6-oxidoreductase (EC 1.1.1.22), encoded by PCLDCI_10920.
- NADP + L-Lyxitol ⇌ NADPH + H+ + L-Arabinose in the cytosol. L-Arabitol:NADP+ 1-oxidoreductase (EC 1.1.1.21), encoded by PCLDCI_08655.
- L-Arabinose ⇌ L-Ribulose in the cytosol. L-Arabinose aldose-ketose-isomerase (EC 5.3.1.4), encoded by PCLDCI_11515.
- L-Lyxulose ⇌ L-Lyxose in the cytosol. L-lyxose aldose-ketose-isomerase (EC 5.3.1.-), encoded by PCLDCI_11100.
- 2,5-Dioxopentanoate + H2O + NADP → NADPH + 2-Oxoglutarate + 2 H+ in the cytosol. 2,5-dioxopentanoate:NADP+ 5-oxidoreductase (EC 1.2.1.26, 1.2.1.3), no gene assigned.

Genes: PCLDCI_10920, PCLDCI_05480, PCLDCI_11515, PCLDCI_11230, PCLDCI_08655, PCLDCI_11100